Legionella pneumophila subsp. pneumophila str. Philadelphia 1 SEED model (ModelSEED/ProjectNotebooks): Arginine Biosynthesis
Organism: Legionella pneumophila subsp. pneumophila str. Philadelphia 1
5 reactions and 5 genes.

reaction | equation | compartment | EC | gene rule | PMID
N2-Acetyl-L-ornithine:2-oxoglutarate aminotransferase | 2-Oxoglutarate + N-Acetylornithine <=> L-Glutamate + 2-Acetamido-5-oxopentanoate | cytosol | 2.6.1.11 | peg.2906 | -
N2-Acetyl-L-ornithine amidohydrolase | H2O + N-Acetylornithine <=> Acetate + Ornithine | cytosol | 3.5.1.14 | peg.1790 | -
Carbamoyl-phosphate:L-ornithine carbamoyltransferase | Ornithine + Carbamoylphosphate => Phosphate + 2 H+ + Citrulline | cytosol | 2.1.3.3 | peg.2127 | -
L-Citrulline:L-aspartate ligase (AMP-forming) | ATP + L-Aspartate + Citrulline <=> PPi + AMP + L-Argininosuccinate | cytosol | 6.3.4.5 | peg.2125 | -
N-(L-Argininosuccinate) arginie-lyase | L-Argininosuccinate <=> L-Arginine + Fumarate | cytosol | 4.3.2.1 | peg.2126 | -